Glycine and Serine Metabolism in an organism or community that the file does not name
Subsystem of iECSE_1348 (pascalaldo/bigg_models_data), a genome-scale metabolic model of an organism or community that the file does not name. It holds 14 reactions and 14 genes.
The model file names no subsystems; reactions are grouped by the subsystem or pathway that their identifiers have in BiGG, VMH, KEGG or MetaCyc, so a group may be only a fragment of its pathway.

- NADP+ + D-Serine ⇌ 2-Aminomalonate semialdehyde + H+ + NADPH in the cytosol. D-serine dehydrogenase, encoded by ECSE_1635.
- NADP+ + L-Serine ⇌ 2-Aminomalonate semialdehyde + H+ + NADPH in the cytosol. L-serine dehydrogenase (EC 1.1.1.276), encoded by ECSE_1635.
- ATP + (R)-Glycerate → D-Glycerate 2-phosphate + ADP + H+ in the cytosol. glycerate kinase (EC 2.7.1.165, 2.7.1.31), encoded by ECSE_3408.
- N-Methyltryptophan + H2O + O2 → Formaldehyde + Hydrogen peroxide + L-Tryptophan in the cytosol. N-methyltryptophan oxidase (EC 1.5.3.2), encoded by ECSE_1122.
- 3-Phospho-D-glycerate + NAD+ → 3-Phosphohydroxypyruvate + H+ + NADH in the cytosol. phosphoglycerate dehydrogenase (EC 1.1.1.95), encoded by ECSE_3175.
- 3-Phosphohydroxypyruvate + L-Glutamate → 2-Oxoglutarate + O-Phospho-L-serine in the cytosol. phosphoserine transaminase (EC 2.6.1.52), encoded by ECSE_0966.
- H2O + O-Phospho-L-serine → Phosphate + L-Serine in the cytosol. phosphoserine phosphatase (L-serine) (EC 3.1.3.3), encoded by ECSE_4663.
- L-Serine + 5,6,7,8-Tetrahydrofolate ⇌ Glycine + H2O + 5,10-Methylenetetrahydrofolate in the cytosol. glycine hydroxymethyltransferase, reversible (EC 2.1.2.1), encoded by ECSE_2838.
- Acetyl-CoA + Glycine ⇌ L-2-Amino-3-oxobutanoate + CoA in the cytosol. glycine C-acetyltransferase (EC 2.3.1.29, 2.3.1.37), encoded by ECSE_3900.
- L-Serine → Ammonium + Pyruvate in the cytosol. L-serine deaminase (EC 4.3.1.15, 4.3.1.17, 4.3.1.19), encoded by ECSE_3057 or ECSE_1988 or ECSE_1988 or ECSE_3994.
- H2O + O-Phospho-L-serine → Phosphate + L-Serine in the periplasm. phospho-L-serine phosphatase (periplasmic) (EC 3.1.3.3), encoded by ECSE_4349.
- H2O + O2 + Sarcosine → Formaldehyde + Glycine + Hydrogen peroxide in the cytosol. sarcosine oxidase (EC 1.5.3.1), encoded by ECSE_1122.
- D-Serine → Ammonium + Pyruvate in the cytosol. D-serine deaminase (EC 4.3.1.18), encoded by ECSE_2663.
- NAD+ + L-Threonine → L-2-Amino-3-oxobutanoate + H+ + NADH in the cytosol. L-threonine dehydrogenase (EC 1.1.1.103), encoded by ECSE_3899.